Butanoate metabolism in Corynebacterium diphtheriae (strain 241)
Subsystem of Path2Models BMID000000142050, a genome-scale metabolic model of Corynebacterium diphtheriae (strain 241). It holds 11 reactions and 22 genes.
The model assigns no subsystems; reactions are grouped by the KEGG pathway of their KEGG reaction, so a group may be only a fragment of its pathway. Arrows are two-way because the pipeline did not curate directions.

1. (S)-3-Hydroxybutanoyl-CoA hydro-lyase (MNXR1863_i), EC 4.2.1.-, 4.2.1.116, 4.2.1.17, 4.2.1.55
   H2O + crotonoyl-CoA(4-) <=> (S)-3-hydroxybutanoyl-CoA(4-)  (intracellular)
   Genes: CD241_0716

2. Succinate-semialdehyde:NAD+ oxidoreductase (MNXR4909_i), EC 1.2.1.16, 1.2.1.24
   2 H(+) + NADH(2-) + succinate(2-) <=> 4-oxobutanoate + H2O + NAD(+)  (intracellular)
   Genes: CD241_0747 or CD241_2216 or MetaCyc_GHE3_770_MONOMER

3. (R,R)-Butane-2,3-diol:NAD+ oxidoreductase (MNXR5668_i), EC 1.1.1.4
   H(+) + NADH(2-) + (R)-acetoin <=> (R,R)-butane-2,3-diol + NAD(+)  (intracellular)
   Genes: CD241_2036

4. (R)-Acetoin:NAD+ oxidoreductase (MNXR9072_i), EC 1.1.1.303, 1.1.1.4, 1.1.1.5
   H(+) + NADH(2-) + butane-2,3-dione <=> (R)-acetoin + NAD(+)  (intracellular)
   Genes: CD241_2036

5. 2-Acetolactate carboxy-lyase (MNXR391_i), EC 4.1.1.5
   H(+) + 2-acetyllactate <=> CO(2) + (R)-acetoin  (intracellular)
   Genes: CD241_0898 or MetaCyc_GHE3_922_MONOMER

6. pyruvate:pyruvate acetaldehydetransferase (decarboxylating) (MNXR392_i), EC 2.2.1.6, 4.1.3.18
   H(+) + 2 pyruvate <=> CO(2) + 2-acetyllactate  (intracellular)
   Genes: CD241_1008 or CD241_1009 or MetaCyc_GHE3_1033_MONOMER or MetaCyc_GHE3_1034_MONOMER

7. pyruvate:ferredoxin 2-oxidoreductase (CoA-acetylating) (MNXR56605_i), EC 1.2.7.-, 1.2.7.1
   H(+) + CO(2) + reduced ferredoxin + acetyl-CoA(4-) <=> CoA + oxidized ferredoxin + pyruvate  (intracellular)
   Genes: CD241_0307 or CD241_0320 or CD241_0585 or CD241_1620

8. Acetyl-CoA:formate C-acetyltransferase (MNXR4175_i), EC 1.97.1.4, 2.3.1.54
   CoA + pyruvate <=> acetyl-CoA(4-) + formate  (intracellular)
   Genes: CD241_0320 or CD241_0307 or CD241_0585 or CD241_1620 or MetaCyc_GHE3_333_MONOMER or MetaCyc_GHE3_334_MONOMER

9. Succinate-semialdehyde:NADP+ oxidoreductase (MNXR4910_i), EC 1.2.1.16, 1.2.1.79
   2 H(+) + succinate(2-) + NADPH <=> 4-oxobutanoate + H2O + NADP(+)  (intracellular)
   Genes: CD241_0747 or CD241_2216 or MetaCyc_GHE3_770_MONOMER or MetaCyc_GHE3_2274_MONOMER

10. 4-aminobutanoate:2-oxoglutarate aminotransferase (MNXR30569_i), EC 2.6.1.19
   4-oxobutanoate + L-glutamate <=> 4-aminobutanoate + 2-oxoglutarate  (intracellular)
   Genes: MetaCyc_GHE3_1130_MONOMER

11. Succinate:ubiquinone oxidoreductase (MNXR35686_i), EC 1.3.5.1
   succinate(2-) + Ubiquinone <=> Ubiquinol + fumarate(2-)  (intracellular)
   Genes: CD241_0309 or CD241_0310 or CD241_0311

Genes: CD241_0716, CD241_0747, CD241_2216, MetaCyc_GHE3_770_MONOMER, MetaCyc_GHE3_2274_MONOMER, CD241_1008, CD241_1009, MetaCyc_GHE3_1033_MONOMER, MetaCyc_GHE3_1034_MONOMER, CD241_0320, CD241_0307, CD241_0585, CD241_1620, MetaCyc_GHE3_333_MONOMER, MetaCyc_GHE3_334_MONOMER, CD241_0898, MetaCyc_GHE3_922_MONOMER, CD241_2036, CD241_0309, CD241_0310, CD241_0311, MetaCyc_GHE3_1130_MONOMER